One subsystem of Path2Models BMID000000140795, a genome-scale metabolic model of Pseudomonas mendocina (strain ymp): 26 reactions and 51 genes.
The model assigns no subsystems; reactions are grouped by the KEGG pathway of their KEGG reaction, so a group may be only a fragment of its pathway. Arrows are two-way because the pipeline did not curate directions.

- (6S)-5,6,7,8-tetrahydrofolate + N-formylmethionyl-tRNA(fMet) <=> 10-formyltetrahydrofolate(2-) + Met-tRNA(Met) in the intracellular. 10-Formyltetrahydrofolate:L-methionyl-tRNA N-formyltransferase (EC 2.1.2.9), encoded by Pmen_0054.
- H(+) + diphosphate(3-) + AMP + Met-tRNA(Met) <=> ATP + L-methionine zwitterion + tRNA(Met) in the intracellular. L-Methionine:tRNAMet ligase (AMP-forming) (EC 6.1.1.10), encoded by Pmen_1405 or MetaCyc_GHR6_1425_MONOMER.
- H(+) + ATP + L-cysteine zwitterion + tRNA(Cys) <=> diphosphate(3-) + AMP + L-cysteinyl-tRNA(Cys) in the intracellular. L-Cysteine:tRNA(Cys) ligase (AMP-forming) (EC 6.1.1.16), encoded by Pmen_2571 or MetaCyc_GHR6_2615_MONOMER.
- ATP + L-glutamate + tRNA(Glu) <=> diphosphate(3-) + AMP + L-glutamyl-tRNA(Glu) in the intracellular. L-glutamate:tRNA(Glu) ligase (AMP-forming) (EC 6.1.1.17, 6.1.1.24), encoded by Pmen_2733 or MetaCyc_GHR6_2784_MONOMER.
- H2O + ATP + L-glutamine zwitterion + L-glutamyl-tRNA(Glu) <=> 2 H(+) + ADP + L-glutamate + Gln-tRNA(Gln) + phosphate in the intracellular. Glu-tRNA(Gln):L-glutamine amido-ligase(ADP-forming) (EC 6.3.5.7), encoded by Pmen_0853 or Pmen_0854 or Pmen_0855 or MetaCyc_GHR6_857_MONOMER or MetaCyc_GHR6_858_MONOMER or MetaCyc_GHR6_859_MONOMER.
- H(+) + diphosphate(3-) + AMP + Gln-tRNA(Gln) <=> ATP + L-glutamine zwitterion + tRNA(Gln) in the intracellular. L-Glutamine:tRNA(Gln) ligase (AMP-forming) (EC 6.1.1.18), encoded by Pmen_2572 or MetaCyc_GHR6_2616_MONOMER.
- H2O + ATP + L-glutamine zwitterion + L-aspartyl-tRNA(Asn) <=> 2 H(+) + ADP + L-glutamate + Asn-tRNA(Asn) + phosphate in the intracellular. Asp-tRNA(Asn):L-glutamine amido-ligase (ADP-forming) (EC 6.3.5.6), encoded by Pmen_0853 or Pmen_0854 or Pmen_0855.
- H(+) + diphosphate(3-) + AMP + Asn-tRNA(Asn) <=> L-asparagine zwitterion + ATP + tRNA(Asn) in the intracellular. L-Asparagine:tRNA(Asn) ligase (AMP-forming) (EC 6.1.1.22), no gene assigned.
- H(+) + ATP + tRNA(Gln) + L-glutamate <=> diphosphate(3-) + AMP + L-glutamyl-tRNA(Glu) in the intracellular. L-Glutamate:tRNA(Gln) ligase (AMP-forming) (EC 6.1.1.24), encoded by MetaCyc_GHR6_2784_MONOMER.
- H(+) + diphosphate(3-) + AMP + L-isoleucyl-tRNA(Ile) <=> L-isoleucine zwitterion + ATP + tRNA(Ile) in the intracellular. L-Isoleucine:tRNA(Ile) ligase (AMP-forming) (EC 6.1.1.5), encoded by Pmen_0953 or MetaCyc_GHR6_958_MONOMER.
- H(+) + diphosphate(3-) + AMP + L-histidyl-tRNA(His) <=> L-histidine zwitterion + ATP + tRNA(His) in the intracellular. L-Histidine:tRNA(His) ligase (AMP-forming) (EC 6.1.1.21), encoded by Pmen_3499 or MetaCyc_GHR6_3559_MONOMER.
- H(+) + diphosphate(3-) + AMP + L-phenylalanyl-tRNA(Phe) <=> ATP + tRNA(Phe) + L-phenylalanine in the intracellular. L-Phenylalanine:tRNA(Ala) ligase (AMP-forming) (EC 6.1.1.20), encoded by Pmen_1980 or Pmen_1981 or MetaCyc_GHR6_2010_MONOMER or MetaCyc_GHR6_2011_MONOMER.
- 2 H(+) + diphosphate(3-) + AMP + Arg-tRNA(Arg) <=> ATP + L-argininium(1+) + tRNA(Arg) in the intracellular. L-Arginine:tRNA(Arg) ligase (AMP-forming) (EC 6.1.1.19), encoded by Pmen_0535 or MetaCyc_GHR6_535_MONOMER.
- H(+) + diphosphate(3-) + AMP + glycyl-tRNA(Gly) <=> glycine + ATP + tRNA(Gly) in the intracellular. glycine:tRNA(Gly) ligase (AMP-forming) (EC 6.1.1.14), encoded by Pmen_0013 or Pmen_0014 or MetaCyc_GHR6_13_MONOMER or MetaCyc_GHR6_14_MONOMER.
- ATP + L-aspartate(1-) + tRNA(Asp) <=> diphosphate(3-) + AMP + L-aspartyl-tRNA(Asn) in the intracellular. L-Aspartate:tRNA(Asp) ligase (AMP-forming) (EC 6.1.1.12, 6.1.1.23), encoded by Pmen_1268.
- H(+) + diphosphate(3-) + AMP + L-seryl-tRNA(Ser) <=> ATP + L-serine + tRNA(Ser) in the intracellular. L-Serine:tRNA(Ser) ligase (AMP-forming) (EC 6.1.1.11), encoded by Pmen_2384 or MetaCyc_GHR6_2428_MONOMER.
- H(+) + ATP + L-serine + tRNA(Sec) <=> diphosphate(3-) + AMP + L-seryl-tRNA(Sec) in the intracellular. L-serine:tRNASec ligase (AMP-forming) (EC 6.1.1.11), encoded by Pmen_2384 or MetaCyc_GHR6_2428_MONOMER.
- H(+) + diphosphate(3-) + AMP + L-valyl-tRNA(Val) <=> L-valine zwitterion + ATP + tRNA(Val) in the intracellular. L-Valine:tRNAVal ligase (AMP-forming) (EC 6.1.1.9), encoded by Pmen_3530 or MetaCyc_GHR6_3591_MONOMER.
- H(+) + diphosphate(3-) + AMP + Ala-tRNA(Ala) <=> ATP + L-alanine zwitterion + tRNA(Ala) in the intracellular. L-Alanine:tRNA(Ala) ligase (AMP-forming) (EC 6.1.1.7), encoded by Pmen_2903 or MetaCyc_GHR6_2959_MONOMER.
- H(+) + ATP + L-lysinium(1+) + MNXM95609 <=> diphosphate(3-) + AMP + L-lysyl-tRNA(Lys) in the intracellular. L-Lysine:tRNALys ligase (AMP-forming) (EC 6.1.1.6), encoded by Pmen_3370 or MetaCyc_GHR6_3430_MONOMER.
- H(+) + diphosphate(3-) + AMP + Leu-tRNA(Leu) <=> L-leucine zwitterion + ATP + tRNA(Leu) in the intracellular. L-Leucine:tRNA(Leu) ligase (AMP-forming) (EC 6.1.1.4), encoded by Pmen_3786 or MetaCyc_GHR6_3849_MONOMER.
- H(+) + diphosphate(3-) + AMP + L-threonyl-tRNA(Thr) <=> L-threonine zwitterion + ATP + tRNA(Thr) in the intracellular. L-Threonine:tRNA(Thr) ligase (AMP-forming) (EC 6.1.1.3), encoded by Pmen_1976 or MetaCyc_GHR6_2006_MONOMER.
- H(+) + diphosphate(3-) + AMP + L-tryptophyl-tRNA(Trp) <=> ATP + tRNA(Trp) + L-tryptophan zwitterion in the intracellular. L-Tryptophan -tRNA(Trp) ligase (AMP-forming) (EC 6.1.1.2), encoded by Pmen_0894 or Pmen_1837 or MetaCyc_GHR6_898_MONOMER or MetaCyc_GHR6_1861_MONOMER.
- H(+) + diphosphate(3-) + AMP + L-tyrosyl-tRNA(Tyr) <=> ATP + L-tyrosine zwitterion + tRNA(Tyr) in the intracellular. L-Tyrosine:tRNA(Tyr) ligase (AMP-forming) (EC 6.1.1.1), encoded by Pmen_3927 or MetaCyc_GHR6_3999_MONOMER.
- H(+) + diphosphate(3-) + AMP + L-prolyl-tRNA(Pro) <=> L-proline + ATP + tRNA(Pro) in the intracellular. L-proline:tRNA(Pro) ligase (AMP-forming) (EC 6.1.1.15), encoded by Pmen_1258 or MetaCyc_GHR6_1274_MONOMER.
- H(+) + phosphate + L-selenocysteinyl-tRNA(Sec) <=> selenophosphate + L-seryl-tRNA(Sec) in the intracellular. selenophosphate:L-seryl-tRNASec selenium transferase (EC 2.9.1.1), encoded by MetaCyc_GHR6_2498_MONOMER.

Genes: Pmen_0054, Pmen_2733, MetaCyc_GHR6_2784_MONOMER, Pmen_0953, MetaCyc_GHR6_958_MONOMER, Pmen_3499, MetaCyc_GHR6_3559_MONOMER, Pmen_1980, Pmen_1981, MetaCyc_GHR6_2010_MONOMER, MetaCyc_GHR6_2011_MONOMER, Pmen_0535, MetaCyc_GHR6_535_MONOMER, Pmen_2572, MetaCyc_GHR6_2616_MONOMER, Pmen_2571, MetaCyc_GHR6_2615_MONOMER, Pmen_0013, Pmen_0014, MetaCyc_GHR6_13_MONOMER, MetaCyc_GHR6_14_MONOMER, Pmen_1268, Pmen_2384, MetaCyc_GHR6_2428_MONOMER, Pmen_1405, MetaCyc_GHR6_1425_MONOMER, Pmen_3530, MetaCyc_GHR6_3591_MONOMER, Pmen_2903, MetaCyc_GHR6_2959_MONOMER, Pmen_3370, MetaCyc_GHR6_3430_MONOMER, Pmen_3786, MetaCyc_GHR6_3849_MONOMER, Pmen_1976, MetaCyc_GHR6_2006_MONOMER, Pmen_0894, Pmen_1837, MetaCyc_GHR6_898_MONOMER, MetaCyc_GHR6_1861_MONOMER, Pmen_3927, MetaCyc_GHR6_3999_MONOMER, Pmen_1258, MetaCyc_GHR6_1274_MONOMER, Pmen_0853, Pmen_0854, Pmen_0855, MetaCyc_GHR6_857_MONOMER, MetaCyc_GHR6_858_MONOMER, MetaCyc_GHR6_859_MONOMER, MetaCyc_GHR6_2498_MONOMER

Subsystem: Aminoacyl-tRNA biosynthesis